SRR9205809.asm1 (Gibbons-Lab/2021_microbiome_course_data): Membrane Lipid Metabolism
Organism: an organism or community that the file does not name
13 reactions and 9 genes.
The model file names no subsystems; reactions are grouped by the subsystem or pathway that their identifiers have in BiGG, VMH, KEGG or MetaCyc, so a group may be only a fragment of its pathway.

reaction | equation | compartment | EC | gene rule | PMID
Acetyl-CoA carboxylase | Acetyl-CoA + ATP + Bicarbonate -> ADP + H+ + Malonyl CoA + Phosphate | cytosol | 6.4.1.2 | k141_27_102 or k141_27_104 or k141_27_39 or (k141_27_102 and k141_48_208) | -
Malonyl-CoA-ACP transacylase | Acyl carrier protein + Malonyl CoA <-> Coenzyme A + Malonyl-[acyl-carrier protein] | cytosol | 2.3.1.-, 2.3.1.0, 2.3.1.39, 2.3.1.85, 2.3.1.86 | k141_66_127 or (k141_13_53 and k141_66_127) | -
Acyl-CoA dehydrogenase (hexanoyl-CoA) | Flavin adenine dinucleotide oxidized + Hexanoyl-CoA (n-C6:0CoA) <-> Flavin adenine dinucleotide reduced + Trans-Hex-2-enoyl-CoA | cytosol | 1.3.99.3 | k141_27_154 | -
Acyl-CoA dehydrogenase (octanoyl-CoA) | Flavin adenine dinucleotide oxidized + Octanoyl-CoA (n-C8:0CoA) <-> Flavin adenine dinucleotide reduced + Trans-Oct-2-enoyl-CoA | cytosol | 1.3.3.6, 1.3.8.7, 1.3.8.8, 1.3.99.-, 1.3.99.3 | k141_27_154 | -
Acyl-CoA dehydrogenase (decanoyl-CoA) | Decanoyl-CoA (n-C10:0CoA) + Flavin adenine dinucleotide oxidized <-> Trans-Dec-2-enoyl-CoA + Flavin adenine dinucleotide reduced | cytosol | 1.3.99.3 | k141_27_154 | -
Acyl-CoA dehydrogenase (dodecanoyl-CoA) | Dodecanoyl-CoA (n-C12:0CoA) + Flavin adenine dinucleotide oxidized <-> Trans-Dodec-2-enoyl-CoA + Flavin adenine dinucleotide reduced | cytosol | 1.3.3.6, 1.3.8.7, 1.3.8.8, 1.3.99.-, 1.3.99.3 | k141_27_154 | -
Acyl-CoA dehydrogenase (tetradecanoyl-CoA) | Flavin adenine dinucleotide oxidized + Tetradecanoyl-CoA (n-C14:0CoA) <-> Flavin adenine dinucleotide reduced + Trans-Tetradec-2-enoyl-CoA | cytosol | 1.3.3.6, 1.3.8.7, 1.3.8.8, 1.3.8.9, 1.3.99.-, 1.3.99.3 | k141_27_154 | -
3-cis-2-trans-enoyl-CoA isomerase | Tetradecenoyl-CoA (n-C14:1CoA) <-> Trans-Tetradec-2-enoyl-CoA | cytosol | 5.3.3.8 | - | -
Acyl-CoA dehydrogenase (hexadecanoyl-CoA) | Flavin adenine dinucleotide oxidized + Palmitoyl-CoA (n-C16:0CoA) <-> Flavin adenine dinucleotide reduced + Trans-Hexadec-2-enoyl-CoA | cytosol | 1.3.3.6, 1.3.8.7, 1.3.8.8, 1.3.8.9, 1.3.99.-, 1.3.99.3 | k141_27_154 | -
Acyl-CoA dehydrogenase (octadecanoyl-CoA) | Flavin adenine dinucleotide oxidized + Stearoyl-CoA (n-C18:0CoA) <-> Flavin adenine dinucleotide reduced + Trans-Octadec-2-enoyl-CoA | cytosol | - | k141_27_154 | -
Acetyl-CoA C-acyltransferase (butanoyl-CoA) (r) | Acetyl-CoA + Butanoyl-CoA <-> 3-Oxohexanoyl-CoA + Coenzyme A | cytosol | 2.3.1.16, 2.3.1.9 | - | -
Acyl-CoA dehydrogenase (butanoyl-CoA) | Butanoyl-CoA + Flavin adenine dinucleotide oxidized -> Crotonoyl-CoA + Flavin adenine dinucleotide reduced | cytosol | 1.3.3.6, 1.3.8.1, 1.3.8.7, 1.3.99.-, 1.3.99.3 | k141_27_154 | -
Acyl-CoA dehydrogenase (butanoyl-CoA) | Crotonoyl-CoA + Flavin adenine dinucleotide reduced -> Butanoyl-CoA + Flavin adenine dinucleotide oxidized | cytosol | - | k141_27_154 or k141_27_155 or k141_27_156 | -

Genes: k141_27_102, k141_27_104, k141_27_39, k141_48_208, k141_27_154, k141_27_155, k141_27_156, k141_66_127, k141_13_53